Alanine and Aspartate Metabolism in an organism or community that the file does not name
Subsystem of E. coli iJR904 (bioasp/meneco-pp), a genome-scale metabolic model of an organism or community that the file does not name. It holds 6 reactions.
The model file names no subsystems; reactions are grouped by the subsystem or pathway that their identifiers have in BiGG, VMH, KEGG or MetaCyc, so a group may be only a fragment of its pathway.

- ala-L <-> ala-D in the cytosol. Alanine racemase (EC 5.1.1.1), no gene assigned.
- asn-L + H2O -> asp-L + Ammonium in the periplasm. L-asparaginase (EC 3.5.1.1, 3.5.1.38, 3.5.5.4), no gene assigned.
- asp-L + ATP C10H12N5O13P3 + gln-L + H2O -> H+ + glu-L + Diphosphate + asn-L + AMP C10H12N5O7P in the cytosol. Asparagine synthase (glutamine-hydrolysing) (EC 6.3.5.4), no gene assigned.
- 2-Oxoglutarate + asp-L <-> glu-L + Oxaloacetate in the cytosol. Aspartate transaminase (EC 2.6.1.1), no gene assigned.
- asp-L + ATP C10H12N5O13P3 + Ammonium -> H+ + Diphosphate + asn-L + AMP C10H12N5O7P in the cytosol. Asparagine synthetase (EC 6.3.1.1, 6.3.5.4), no gene assigned.
- asp-L -> Ammonium + Fumarate in the cytosol. L-aspartase (EC 4.3.1.1), no gene assigned.